# Biosynthesis of secondary metabolites - Pseudomonas aeruginosa DK2 (part 1 of 3)
KEGG pathway pdk01110
Organism: Pseudomonas aeruginosa DK2 (Prokaryotes > Bacteria > other Gammaproteobacteria > Pseudomonas)
Derived from the reference map by orthology, which does not show that the pathway is active here.
Class: Pathway map

Valine/isoleucine biosynthesis, pyruvate => valine / 2-oxobutanoate => isoleucine (module M00019, complete in this genome)
1. Pyruvate <=> (S)-2-Acetolactate. (S)-2-Acetolactate + CO2 <=> 2 Pyruvate (R00226, EC 2.2.1.6). Catalysed by acetolactate synthase I/II/III large subunit: PADK2_15470, PADK2_18625, PADK2_24945; acetolactate synthase I/III small subunit: ilvH (PADK2_24940).
2. (S)-2-Acetolactate <=> 3-Hydroxy-3-methyl-2-oxobutanoic acid (R05071, EC 1.1.1.86). Catalysed by ketol-acid reductoisomerase: PADK2_24935.
3. 3-Hydroxy-3-methyl-2-oxobutanoic acid <=> (R)-2,3-Dihydroxy-3-methylbutanoate. (R)-2,3-Dihydroxy-3-methylbutanoate + NADP+ <=> 3-Hydroxy-3-methyl-2-oxobutanoic acid + NADPH + H+ (R04440, EC 1.1.1.86). Catalysed by ketol-acid reductoisomerase: PADK2_24935.
  Alternative to steps 2-3: (S)-2-Acetolactate => (R)-2,3-Dihydroxy-3-methylbutanoate. (R)-2,3-Dihydroxy-3-methylbutanoate + NADP+ <=> (S)-2-Acetolactate + NADPH + H+ (R04439, EC 1.1.1.86). Catalysed by ketol-acid reductoisomerase: PADK2_24935.
4. (R)-2,3-Dihydroxy-3-methylbutanoate <=> 3-Methyl-2-oxobutanoic acid. (R)-2,3-Dihydroxy-3-methylbutanoate <=> 3-Methyl-2-oxobutanoic acid + H2O (R04441, EC 4.2.1.9). Catalysed by dihydroxy-acid dehydratase: PADK2_01770.
5. 3-Methyl-2-oxobutanoic acid <=> L-Valine. L-Valine + 2-Oxoglutarate <=> 3-Methyl-2-oxobutanoic acid + L-Glutamate (R01214, EC 2.6.1.42). Catalysed by branched-chain amino acid aminotransferase: PADK2_26560.
6. New starting compound: 2-Oxobutanoate <=> (S)-2-Aceto-2-hydroxybutanoate. Pyruvate + 2-Oxobutanoate <=> (S)-2-Aceto-2-hydroxybutanoate + CO2 (R08648, EC 2.2.1.6). Catalysed by acetolactate synthase I/II/III large subunit: PADK2_15470, PADK2_18625, PADK2_24945; acetolactate synthase I/III small subunit: ilvH.
7. (S)-2-Aceto-2-hydroxybutanoate <=> (R)-3-Hydroxy-3-methyl-2-oxopentanoate (R05069, EC 1.1.1.86). Catalysed by ketol-acid reductoisomerase: PADK2_24935.
8. (R)-3-Hydroxy-3-methyl-2-oxopentanoate <=> (R)-2,3-Dihydroxy-3-methylpentanoate. (R)-2,3-Dihydroxy-3-methylpentanoate + NADP+ <=> (R)-3-Hydroxy-3-methyl-2-oxopentanoate + NADPH + H+ (R05068, EC 1.1.1.86). Catalysed by ketol-acid reductoisomerase: PADK2_24935.
9. (R)-2,3-Dihydroxy-3-methylpentanoate <=> (S)-3-Methyl-2-oxopentanoic acid. (R)-2,3-Dihydroxy-3-methylpentanoate <=> (S)-3-Methyl-2-oxopentanoic acid + H2O (R05070, EC 4.2.1.9). Catalysed by dihydroxy-acid dehydratase: PADK2_01770.
10. (S)-3-Methyl-2-oxopentanoic acid <=> L-Isoleucine. L-Isoleucine + 2-Oxoglutarate <=> (S)-3-Methyl-2-oxopentanoic acid + L-Glutamate (R02199, EC 2.6.1.42). Catalysed by branched-chain amino acid aminotransferase: PADK2_26560.

Histidine biosynthesis, PRPP => histidine (module M00026, complete in this genome)
1. 5-Phospho-alpha-D-ribose 1-diphosphate <=> 1-(5-Phospho-D-ribosyl)-ATP. 1-(5-Phospho-D-ribosyl)-ATP + Diphosphate <=> ATP + 5-Phospho-alpha-D-ribose 1-diphosphate (R01071, EC 2.4.2.17). Catalysed by ATP phosphoribosyltransferase: hisG (PADK2_23175); ATP phosphoribosyltransferase regulatory subunit: hisZ (PADK2_26185).
2. 1-(5-Phospho-D-ribosyl)-ATP <=> Phosphoribosyl-AMP. 1-(5-Phospho-D-ribosyl)-ATP + H2O <=> Phosphoribosyl-AMP + Diphosphate (R04035, EC 3.6.1.31). Catalysed by phosphoribosyl-ATP pyrophosphohydrolase: hisE (PADK2_26830).
3. Phosphoribosyl-AMP <=> 5-(5-Phospho-D-ribosylaminoformimino)-1-(5-phosphoribosyl)-imidazole-4-carboxamide. Phosphoribosyl-AMP + H2O <=> 5-(5-Phospho-D-ribosylaminoformimino)-1-(5-phosphoribosyl)-imidazole-4-carboxamide (R04037, EC 3.5.4.19). Catalysed by phosphoribosyl-AMP cyclohydrolase: hisI (PADK2_26825).
4. 5-(5-Phospho-D-ribosylaminoformimino)-1-(5-phosphoribosyl)-imidazole-4-carboxamide <=> N-(5'-Phospho-D-1'-ribulosylformimino)-5-amino-1-(5''-phospho-D-ribosyl)-4-imidazolecarboxamide (R04640, EC 5.3.1.16). Catalysed by phosphoribosylformimino-5-aminoimidazole carboxamide ribotide isomerase: PADK2_27200.
5. N-(5'-Phospho-D-1'-ribulosylformimino)-5-amino-1-(5''-phospho-D-ribosyl)-4-imidazolecarboxamide <=> D-erythro-1-(Imidazol-4-yl)glycerol 3-phosphate. N-(5'-Phospho-D-1'-ribulosylformimino)-5-amino-1-(5''-phospho-D-ribosyl)-4-imidazolecarboxamide + L-Glutamine <=> D-erythro-1-(Imidazol-4-yl)glycerol 3-phosphate + 1-(5'-Phosphoribosyl)-5-amino-4-imidazolecarboxamide + L-Glutamate (R04558, EC 4.3.2.10). Catalysed by imidazole glycerol-phosphate synthase subunit HisF: PADK2_27195; imidazole glycerol-phosphate synthase subunit HisH: hisH (PADK2_27210).
6. D-erythro-1-(Imidazol-4-yl)glycerol 3-phosphate <=> 3-(Imidazol-4-yl)-2-oxopropyl phosphate. D-erythro-1-(Imidazol-4-yl)glycerol 3-phosphate <=> 3-(Imidazol-4-yl)-2-oxopropyl phosphate + H2O (R03457, EC 4.2.1.19). Catalysed by imidazoleglycerol-phosphate dehydratase: hisB (PADK2_27215).
7. 3-(Imidazol-4-yl)-2-oxopropyl phosphate <=> L-Histidinol phosphate. L-Histidinol phosphate + 2-Oxoglutarate <=> 3-(Imidazol-4-yl)-2-oxopropyl phosphate + L-Glutamate (R03243, EC 2.6.1.9). Catalysed by histidinol-phosphate aminotransferase: PADK2_08510, PADK2_12585, PADK2_23165.
8. L-Histidinol phosphate <=> L-Histidinol. L-Histidinol phosphate + H2O <=> L-Histidinol + Orthophosphate (R03013, EC 3.1.3.15). Catalysed by histidinol-phosphatase: PADK2_01680, PADK2_19945.
9. L-Histidinol <=> L-Histidinal. L-Histidinol + NAD+ <=> L-Histidinal + NADH + H+ (R03012, EC 1.1.1.23). Catalysed by histidinol dehydrogenase: hisD (PADK2_23170).
10. L-Histidinal <=> L-Histidine. L-Histidinal + H2O + NAD+ <=> L-Histidine + NADH + H+ (R01163, EC 1.1.1.23). Catalysed by histidinol dehydrogenase: hisD.

Heme biosynthesis, plants and bacteria, glutamate => heme (module M00121, complete in this genome)
1. L-Glutamate <=> L-Glutamyl-tRNA(Glu). tRNA(Glu) + L-Glutamate + ATP <=> L-Glutamyl-tRNA(Glu) + Diphosphate + AMP (R05578, EC 6.1.1.17). Catalysed by glutamyl-tRNA synthetase: gltX (PADK2_08660).
2. L-Glutamyl-tRNA(Glu) <=> (S)-4-Amino-5-oxopentanoate. L-Glutamyl-tRNA(Glu) + NADPH + H+ <=> (S)-4-Amino-5-oxopentanoate + tRNA(Glu) + NADP+ (R04109, EC 1.2.1.70). Catalysed by glutamyl-tRNA reductase: hemA (PADK2_24785).
3. (S)-4-Amino-5-oxopentanoate <=> 5-Aminolevulinate. 5-Aminolevulinate <=> (S)-4-Amino-5-oxopentanoate (R02272, EC 5.4.3.8). Catalysed by glutamate-1-semialdehyde 2,1-aminomutase: PADK2_03885, PADK2_04435, PADK2_29355.
4. 5-Aminolevulinate <=> Porphobilinogen. 2 5-Aminolevulinate <=> Porphobilinogen + 2 H2O (R00036, EC 4.2.1.24). Catalysed by porphobilinogen synthase: PADK2_27740.
5. Porphobilinogen <=> Hydroxymethylbilane. 4 Porphobilinogen + H2O <=> Hydroxymethylbilane + 4 Ammonia (R00084, EC 2.5.1.61). Catalysed by hydroxymethylbilane synthase: hemC (PADK2_27830).
6. Hydroxymethylbilane <=> Uroporphyrinogen III. Hydroxymethylbilane <=> Uroporphyrinogen III + H2O (R03165, EC 4.2.1.75). Catalysed by uroporphyrinogen-III synthase: PADK2_27825.
7. Uroporphyrinogen III <=> Coproporphyrinogen III. Uroporphyrinogen III <=> Coproporphyrinogen III + 4 CO2 (R03197, EC 4.1.1.37). Catalysed by uroporphyrinogen decarboxylase: hemE (PADK2_26665).
8. Coproporphyrinogen III <=> Protoporphyrinogen IX. Coproporphyrinogen III + Oxygen <=> Protoporphyrinogen IX + 2 CO2 + 2 H2O (R03220, EC 1.3.3.3). Catalysed by coproporphyrinogen III oxidase: PADK2_00120. Alternatively: Coproporphyrinogen III + 2 S-Adenosyl-L-methionine <=> Protoporphyrinogen IX + 2 CO2 + 2 L-Methionine + 2 5'-Deoxyadenosine (R06895, EC 1.3.98.3). Catalysed by oxygen-independent coproporphyrinogen III oxidase: PADK2_17990.
9. Protoporphyrinogen IX => Protoporphyrin. Protoporphyrinogen IX + 3 Acceptor <=> Protoporphyrin + 3 Reduced acceptor (R12605, EC 1.3.99.-). Catalysed by protoporphyrinogen IX oxidase: PADK2_03230.
10. Protoporphyrin <=> Heme. Protoporphyrin + Fe2+ <=> Heme + 2 H+ (R00310, EC 4.98.1.1). Catalysed by protoporphyrin/coproporphyrin ferrochelatase: hemH (PADK2_24730).

Riboflavin biosynthesis, plants and bacteria, GTP => riboflavin/FMN/FAD (module M00125, complete in this genome)
1. GTP <=> 2,5-Diamino-6-(5-phospho-D-ribosylamino)pyrimidin-4(3H)-one. GTP + 4 H2O <=> Formate + 2,5-Diamino-6-(5-phospho-D-ribosylamino)pyrimidin-4(3H)-one + 2 Orthophosphate (R00425, EC 3.5.4.25). Catalysed by GTP cyclohydrolase II: ribA (PADK2_04090); 3,4-dihydroxy 2-butanone 4-phosphate synthase / GTP cyclohydrolase II: PADK2_04055.
2. 2,5-Diamino-6-(5-phospho-D-ribosylamino)pyrimidin-4(3H)-one <=> 5-Amino-6-(5'-phosphoribosylamino)uracil. 2,5-Diamino-6-(5-phospho-D-ribosylamino)pyrimidin-4(3H)-one + H2O <=> 5-Amino-6-(5'-phosphoribosylamino)uracil + Ammonia (R03459, EC 3.5.4.26). Catalysed by diaminohydroxyphosphoribosylaminopyrimidine deaminase / 5-amino-6-(5-phosphoribosylamino)uracil reductase: PADK2_04045.
3. 5-Amino-6-(5'-phosphoribosylamino)uracil <=> 5-Amino-6-(5'-phospho-D-ribitylamino)uracil. 5-Amino-6-(5'-phospho-D-ribitylamino)uracil + NADP+ <=> 5-Amino-6-(5'-phosphoribosylamino)uracil + NADPH + H+ (R03458, EC 1.1.1.193). Catalysed by diaminohydroxyphosphoribosylaminopyrimidine deaminase / 5-amino-6-(5-phosphoribosylamino)uracil reductase: PADK2_04045.
4. 5-Amino-6-(5'-phospho-D-ribitylamino)uracil <=> 5-Amino-6-(1-D-ribitylamino)uracil. 5-Amino-6-(5'-phospho-D-ribitylamino)uracil + H2O <=> 5-Amino-6-(1-D-ribitylamino)uracil + Orthophosphate (R07280, EC 3.1.3.104). Catalysed by FMN hydrolase / 5-amino-6-(5-phospho-D-ribitylamino)uracil phosphatase: PADK2_27940.
5. New starting compound: D-Ribulose 5-phosphate <=> L-3,4-Dihydroxybutan-2-one 4-phosphate. D-Ribulose 5-phosphate <=> L-3,4-Dihydroxybutan-2-one 4-phosphate + Formate (R07281, EC 4.1.99.12). Catalysed by 3,4-dihydroxy 2-butanone 4-phosphate synthase / GTP cyclohydrolase II: PADK2_04055.
6. 5-Amino-6-(1-D-ribitylamino)uracil + L-3,4-Dihydroxybutan-2-one 4-phosphate <=> 6,7-Dimethyl-8-(D-ribityl)lumazine. 5-Amino-6-(1-D-ribitylamino)uracil + L-3,4-Dihydroxybutan-2-one 4-phosphate <=> 6,7-Dimethyl-8-(D-ribityl)lumazine + 2 H2O + Orthophosphate (R04457, EC 2.5.1.78). Catalysed by 6,7-dimethyl-8-ribityllumazine synthase: ribH (PADK2_04060).
7. 6,7-Dimethyl-8-(D-ribityl)lumazine <=> Riboflavin. 2 6,7-Dimethyl-8-(D-ribityl)lumazine <=> Riboflavin + 5-Amino-6-(1-D-ribitylamino)uracil (R00066, EC 2.5.1.9). Catalysed by riboflavin synthase: PADK2_04050.
8. Riboflavin <=> FMN. ATP + Riboflavin <=> ADP + FMN (R00549, EC 2.7.1.26). Catalysed by riboflavin kinase / FMN adenylyltransferase: PADK2_24235.
9. FMN <=> FAD. ATP + FMN <=> Diphosphate + FAD (R00161, EC 2.7.7.2). Catalysed by riboflavin kinase / FMN adenylyltransferase: PADK2_24235.

Ubiquinone biosynthesis, prokaryotes, chorismate (+ polyprenyl-PP) => ubiquinol (module M00117, complete in this genome)
1. Chorismate <=> 4-Hydroxybenzoate. 4-Hydroxybenzoate + Pyruvate <=> Chorismate (R01302, EC 4.1.3.40). Catalysed by chorismate lyase: PADK2_28520.
2. 4-Hydroxybenzoate + all-trans-Polyprenyl diphosphate <=> 4-Hydroxy-3-polyprenylbenzoate. all-trans-Polyprenyl diphosphate + 4-Hydroxybenzoate <=> 4-Hydroxy-3-polyprenylbenzoate + Diphosphate (R05000, EC 2.5.1.39). Catalysed by 4-hydroxybenzoate polyprenyltransferase: ubiA (PADK2_28525).
3. 4-Hydroxy-3-polyprenylbenzoate <=> 2-Polyprenylphenol. 2-Polyprenylphenol + CO2 <=> 4-Hydroxy-3-polyprenylbenzoate (R04985, EC 4.1.1.98). Catalysed by 4-hydroxy-3-polyprenylbenzoate decarboxylase: PADK2_27710; flavin prenyltransferase: PADK2_04230.
4. 2-Polyprenylphenol <=> 2-Polyprenyl-6-hydroxyphenol. 2-Polyprenylphenol + NADPH + H+ + Oxygen <=> 2-Polyprenyl-6-hydroxyphenol + NADP+ + H2O (R08768, EC 1.14.13.240). Catalysed by 2-polyprenylphenol 6-hydroxylase: PADK2_27625.
5. 2-Polyprenyl-6-hydroxyphenol <=> 2-Polyprenyl-6-methoxyphenol. 2-Polyprenyl-6-hydroxyphenol + S-Adenosyl-L-methionine <=> 2-Polyprenyl-6-methoxyphenol + S-Adenosyl-L-homocysteine (R08769, EC 2.1.1.222). Catalysed by 2-polyprenyl-6-hydroxyphenyl methylase / 3-demethylubiquinone-9 3-methyltransferase: PADK2_08480.
6. 2-Polyprenyl-6-methoxyphenol <=> 2-Methoxy-6-all-trans-polyprenyl-1,4-benzoquinol. 2-Polyprenyl-6-methoxyphenol + Oxygen <=> 2-Methoxy-6-all-trans-polyprenyl-1,4-benzoquinol + H2O (R12658, EC 1.14.13.-). Catalysed by 2-octaprenyl-6-methoxyphenol hydroxylase: PADK2_27635.
7. 2-Methoxy-6-all-trans-polyprenyl-1,4-benzoquinol <=> 5-Methoxy-2-methyl-3-(all-trans-polyprenyl)benzene-1,4-diol. S-Adenosyl-L-methionine + 2-Methoxy-6-all-trans-polyprenyl-1,4-benzoquinol <=> S-Adenosyl-L-homocysteine + 5-Methoxy-2-methyl-3-(all-trans-polyprenyl)benzene-1,4-diol (R09737, EC 2.1.1.201). Catalysed by demethylmenaquinone methyltransferase / 2-methoxy-6-polyprenyl-1,4-benzoquinol methylase: ubiE (PADK2_26810).
8. 5-Methoxy-2-methyl-3-(all-trans-polyprenyl)benzene-1,4-diol <=> 3-Demethylubiquinol. 5-Methoxy-2-methyl-3-(all-trans-polyprenyl)benzene-1,4-diol + Reduced acceptor + Oxygen <=> 3-Demethylubiquinol + Acceptor + H2O (R12067, EC 1.14.99.60). Catalysed by 3-demethoxyubiquinol 3-hydroxylase: PADK2_03200.
9. 3-Demethylubiquinol <=> Ubiquinol. S-Adenosyl-L-methionine + 3-Demethylubiquinol <=> S-Adenosyl-L-homocysteine + Ubiquinol (R12657, EC 2.1.1.64). Catalysed by 2-polyprenyl-6-hydroxyphenyl methylase / 3-demethylubiquinone-9 3-methyltransferase: PADK2_08480.

Siroheme biosynthesis, glutamyl-tRNA => siroheme (module M00846, complete in this genome)
1. L-Glutamyl-tRNA(Glu) <=> (S)-4-Amino-5-oxopentanoate. Reaction R04109 (hemA), as in step 2 of module M00121.
2. (S)-4-Amino-5-oxopentanoate <=> 5-Aminolevulinate. Reaction R02272 (PADK2_03885, PADK2_04435, PADK2_29355), as in step 3 of module M00121.
3. 5-Aminolevulinate <=> Porphobilinogen. Reaction R00036 (PADK2_27740), as in step 4 of module M00121.
4. Porphobilinogen <=> Hydroxymethylbilane. Reaction R00084 (hemC), as in step 5 of module M00121.
5. Hydroxymethylbilane <=> Uroporphyrinogen III. Reaction R03165 (PADK2_27825), as in step 6 of module M00121.
6. Uroporphyrinogen III <=> Precorrin 2. 2 S-Adenosyl-L-methionine + Uroporphyrinogen III <=> 2 S-Adenosyl-L-homocysteine + Precorrin 2 (R03194, EC 2.1.1.107). Catalysed by uroporphyrin-III C-methyltransferase / precorrin-2 dehydrogenase / sirohydrochlorin ferrochelatase: PADK2_11605; uroporphyrin-III C-methyltransferase: PADK2_02565, PADK2_16790; uroporphyrin-III C-methyltransferase: PADK2_27820.
7. Precorrin 2 <=> Sirohydrochlorin. Precorrin 2 + NAD+ <=> Sirohydrochlorin + NADH + H+ (R03947, EC 1.3.1.76). Catalysed by uroporphyrin-III C-methyltransferase / precorrin-2 dehydrogenase / sirohydrochlorin ferrochelatase: PADK2_11605.
8. Sirohydrochlorin <=> Siroheme. Siroheme + 2 H+ <=> Fe2+ + Sirohydrochlorin (R02864, EC 4.99.1.4). Catalysed by uroporphyrin-III C-methyltransferase / precorrin-2 dehydrogenase / sirohydrochlorin ferrochelatase: PADK2_11605.

Pyocyanine biosynthesis, chorismate => pyocyanine (module M00835, complete in this genome)
1. Chorismate <=> 2-Amino-2-deoxyisochorismate. 2-Amino-2-deoxyisochorismate + L-Glutamate <=> Chorismate + L-Glutamine (R08956, EC 2.6.1.86). Catalysed by 2-amino-4-deoxychorismate synthase: PADK2_03600, PADK2_16135.
2. 2-Amino-2-deoxyisochorismate <=> (5S,6S)-6-Amino-5-hydroxycyclohexa-1,3-diene-1-carboxylate. 2-Amino-2-deoxyisochorismate + H2O <=> (5S,6S)-6-Amino-5-hydroxycyclohexa-1,3-diene-1-carboxylate + Pyruvate (R11463, EC 3.3.2.15). Catalysed by trans-2,3-dihydro-3-hydroxyanthranilic acid synthase: PADK2_03605, PADK2_16140.
3. (5S,6S)-6-Amino-5-hydroxycyclohexa-1,3-diene-1-carboxylate <=> (1R,6S)-6-Amino-5-oxocyclohex-2-ene-1-carboxylate (R09707, EC 5.3.3.17). Catalysed by trans-2,3-dihydro-3-hydroxyanthranilate isomerase: PADK2_03595, PADK2_16130.
4. (1R,6S)-6-Amino-5-oxocyclohex-2-ene-1-carboxylate <=> (1R,5aS,6R)-4a-Hydroxy-1,4,4a,5,5a,6,9,10a-octahydrophenazine-1,6-dicarboxylate. 2 (1R,6S)-6-Amino-5-oxocyclohex-2-ene-1-carboxylate <=> (1R,5aS,6R)-4a-Hydroxy-1,4,4a,5,5a,6,9,10a-octahydrophenazine-1,6-dicarboxylate + H2O (R11568). Catalysed by phenazine biosynthesis protein: PADK2_03615, PADK2_03620, PADK2_16150, PADK2_16155.
5. (1R,5aS,6R)-4a-Hydroxy-1,4,4a,5,5a,6,9,10a-octahydrophenazine-1,6-dicarboxylate <=> (1R,6R)-1,4,5,5a,6,9-Hexahydrophenazine-1,6-dicarboxylate. (1R,5aS,6R)-4a-Hydroxy-1,4,4a,5,5a,6,9,10a-octahydrophenazine-1,6-dicarboxylate <=> (1R,6R)-1,4,5,5a,6,9-Hexahydrophenazine-1,6-dicarboxylate + H2O (R11569). Catalysed by phenazine biosynthesis protein: PADK2_03615, PADK2_03620, PADK2_16150, PADK2_16155.
6. (1R,6R)-1,4,5,5a,6,9-Hexahydrophenazine-1,6-dicarboxylate => (1R,10aS)-1,4,10,10a-Tetrahydrophenazine-1-carboxylate. (1R,6R)-1,4,5,5a,6,9-Hexahydrophenazine-1,6-dicarboxylate + Oxygen <=> (1R,10aS)-1,4,10,10a-Tetrahydrophenazine-1-carboxylate + Hydrogen peroxide + CO2 (R11570). Non-enzymatic.
7. (1R,10aS)-1,4,10,10a-Tetrahydrophenazine-1-carboxylate <=> (10aS)-10,10a-Dihydrophenazine-1-carboxylate. (1R,10aS)-1,4,10,10a-Tetrahydrophenazine-1-carboxylate + Oxygen <=> (10aS)-10,10a-Dihydrophenazine-1-carboxylate + Hydrogen peroxide (R11491, EC 1.10.3.16). Catalysed by dihydrophenazinedicarboxylate synthase: PADK2_03590.
8. (10aS)-10,10a-Dihydrophenazine-1-carboxylate <=> 5,10-Dihydrophenazine-1-carboxylate (R11576). Non-enzymatic.
9. 5,10-Dihydrophenazine-1-carboxylate => Phenazine-1-carboxylate. 5,10-Dihydrophenazine-1-carboxylate + Oxygen <=> Phenazine-1-carboxylate + Hydrogen peroxide (R11577). Non-enzymatic.
10. Phenazine-1-carboxylate <=> 5-Methylphenazine-1-carboxylate. S-Adenosyl-L-methionine + Phenazine-1-carboxylate + H+ <=> S-Adenosyl-L-homocysteine + 5-Methylphenazine-1-carboxylate (R11533, EC 2.1.1.327). Catalysed by phenazine-1-carboxylate N-methyltransferase: PADK2_03625.
11. 5-Methylphenazine-1-carboxylate <=> Pyocyanine. 5-Methylphenazine-1-carboxylate + NADH + Oxygen <=> Pyocyanine + NAD+ + CO2 + H2O (R11346, EC 1.14.13.218). Catalysed by 5-methylphenazine-1-carboxylate 1-monooxygenase: PADK2_03585.

Ubiquinone biosynthesis, O2-independent, prokaryotes, chorismate (+ polyprenyl-PP) => ubiquinol (module M00989, complete in this genome)
1. Chorismate <=> 4-Hydroxybenzoate. Reaction R01302 (PADK2_28520), as in step 1 of module M00117.
2. 4-Hydroxybenzoate + all-trans-Polyprenyl diphosphate <=> 4-Hydroxy-3-polyprenylbenzoate. Reaction R05000 (ubiA), as in step 2 of module M00117.
3. 4-Hydroxy-3-polyprenylbenzoate <=> 2-Polyprenylphenol. Reaction R04985 (PADK2_27710, PADK2_04230), as in step 3 of module M00117.
4. 2-Polyprenylphenol <=> 2-Polyprenyl-6-hydroxyphenol. 2-Polyprenylphenol + Prephenate + Acceptor <=> 2-Polyprenyl-6-hydroxyphenol + Phenylpyruvate + CO2 + Reduced acceptor (R13439, EC 1.97.1.15). Catalysed by 2-(all-trans-polyprenyl)phenol 6-hydroxylase (prephenate) UbiU: PADK2_04760; 2-(all-trans-polyprenyl)phenol 6-hydroxylase (prephenate) UbiV: PADK2_04765.
5. 2-Polyprenyl-6-hydroxyphenol <=> 2-Polyprenyl-6-methoxyphenol. Reaction R08769 (PADK2_08480), as in step 5 of module M00117.
6. 2-Polyprenyl-6-methoxyphenol <=> 2-Methoxy-6-all-trans-polyprenyl-1,4-benzoquinol. 2-Polyprenyl-6-methoxyphenol + Prephenate + Acceptor <=> 2-Methoxy-6-all-trans-polyprenyl-1,4-benzoquinol + Phenylpyruvate + CO2 + Reduced acceptor (R13440, EC 1.97.1.15). Catalysed by 2-(all-trans-polyprenyl)phenol 6-hydroxylase (prephenate) UbiU: PADK2_04760; 2-(all-trans-polyprenyl)phenol 6-hydroxylase (prephenate) UbiV: PADK2_04765.
7. 2-Methoxy-6-all-trans-polyprenyl-1,4-benzoquinol <=> 5-Methoxy-2-methyl-3-(all-trans-polyprenyl)benzene-1,4-diol. Reaction R09737 (ubiE), as in step 7 of module M00117.
8. 5-Methoxy-2-methyl-3-(all-trans-polyprenyl)benzene-1,4-diol <=> 3-Demethylubiquinol. 5-Methoxy-2-methyl-3-(all-trans-polyprenyl)benzene-1,4-diol + Prephenate + Acceptor <=> 3-Demethylubiquinol + Phenylpyruvate + CO2 + Reduced acceptor (R13441, EC 1.97.1.15). Catalysed by 2-(all-trans-polyprenyl)phenol 6-hydroxylase (prephenate) UbiU: PADK2_04760; 2-(all-trans-polyprenyl)phenol 6-hydroxylase (prephenate) UbiV: PADK2_04765.
9. 3-Demethylubiquinol <=> Ubiquinol. Reaction R12657 (PADK2_08480), as in step 9 of module M00117.

PQS (Pseudomonas quinolone signal) biosynthesis, anthranilate (+ octanoyl-CoA) => HHQ => PQS (module M01065, complete in this genome)
1. Anthranilate <=> Anthraniloyl-CoA. ATP + Anthranilate + CoA <=> AMP + Diphosphate + Anthraniloyl-CoA (R00982, EC 6.2.1.32). Catalysed by anthranilate-CoA ligase: PADK2_20760.
2. Anthraniloyl-CoA <=> S-Anthraniloyl-L-cysteinyl-protein. Anthraniloyl-CoA + L-Cysteinyl-protein <=> S-Anthraniloyl-L-cysteinyl-protein + CoA (R11586, EC 2.3.1.262). Catalysed by anthraniloyl-CoA anthraniloyltransferase: PADK2_20745.
3. S-Anthraniloyl-L-cysteinyl-protein <=> (2-Aminobenzoyl)acetyl-CoA. S-Anthraniloyl-L-cysteinyl-protein + Malonyl-CoA <=> (2-Aminobenzoyl)acetyl-CoA + CO2 + S-Anthraniloyl-L-cysteinyl-protein (R11587, EC 2.3.1.262). Catalysed by anthraniloyl-CoA anthraniloyltransferase: PADK2_20745.
4. (2-Aminobenzoyl)acetyl-CoA <=> (2-Aminobenzoyl)acetate. (2-Aminobenzoyl)acetyl-CoA + H2O <=> (2-Aminobenzoyl)acetate + CoA (R11542, EC 3.1.2.32). Catalysed by 2-aminobenzoylacetyl-CoA thioesterase: PADK2_20740.
5. New starting compound: Octanoyl-CoA <=> S-Octanoyl-L-cysteinyl-protein. Octanoyl-CoA + L-Cysteinyl-protein <=> S-Octanoyl-L-cysteinyl-protein + CoA (R10590, EC 2.3.1.230). Catalysed by 2-heptyl-4(1H)-quinolone synthase subunit PqsB: PADK2_20755; 2-heptyl-4(1H)-quinolone synthase subunit PqsC: PADK2_20750.
6. S-Octanoyl-L-cysteinyl-protein + (2-Aminobenzoyl)acetate <=> 1-(2-Aminophenyl)decane-1,3-dione. S-Octanoyl-L-cysteinyl-protein + (2-Aminobenzoyl)acetate <=> 1-(2-Aminophenyl)decane-1,3-dione + CO2 + L-Cysteinyl-protein (R11589, EC 2.3.1.230). Catalysed by 2-heptyl-4(1H)-quinolone synthase subunit PqsB: PADK2_20755; 2-heptyl-4(1H)-quinolone synthase subunit PqsC: PADK2_20750.
7. 1-(2-Aminophenyl)decane-1,3-dione <=> 2-Heptyl-4(1H)-quinolone. 1-(2-Aminophenyl)decane-1,3-dione <=> 2-Heptyl-4(1H)-quinolone + H2O (R11590, EC 2.3.1.230). Catalysed by 2-heptyl-4(1H)-quinolone synthase subunit PqsB: PADK2_20755; 2-heptyl-4(1H)-quinolone synthase subunit PqsC: PADK2_20750.
8. 2-Heptyl-4(1H)-quinolone <=> 2-Heptyl-3-hydroxy-quinolone. 2-Heptyl-4(1H)-quinolone + NADH + H+ + Oxygen <=> 2-Heptyl-3-hydroxy-quinolone + NAD+ + H2O (R10467, EC 1.14.13.182). Catalysed by 2-heptyl-3-hydroxy-4(1H)-quinolone synthase: PADK2_11725.

Shikimate pathway, phosphoenolpyruvate + erythrose-4P => chorismate (module M00022, complete in this genome)
1. Phosphoenolpyruvate + D-Erythrose 4-phosphate <=> 2-Dehydro-3-deoxy-D-arabino-heptonate 7-phosphate. Phosphoenolpyruvate + D-Erythrose 4-phosphate + H2O <=> 2-Dehydro-3-deoxy-D-arabino-heptonate 7-phosphate + Orthophosphate (R01826, EC 2.5.1.54). Catalysed by 3-deoxy-7-phosphoheptulonate synthase: PADK2_03610, PADK2_09645, PADK2_10160, PADK2_16145, PADK2_16940.
2. 2-Dehydro-3-deoxy-D-arabino-heptonate 7-phosphate <=> 3-Dehydroquinate. 2-Dehydro-3-deoxy-D-arabino-heptonate 7-phosphate <=> 3-Dehydroquinate + Orthophosphate (R03083, EC 4.2.3.4). Catalysed by 3-dehydroquinate synthase: aroB (PADK2_26685).
3. 3-Dehydroquinate <=> 3-Dehydroshikimate. 3-Dehydroquinate <=> 3-Dehydroshikimate + H2O (R03084, EC 4.2.1.10). Catalysed by 3-dehydroquinate dehydratase II: PADK2_01215, PADK2_25715.
4. 3-Dehydroshikimate <=> Shikimate. Shikimate + NADP+ <=> 3-Dehydroshikimate + NADPH + H+ (R02413, EC 1.1.1.25). Catalysed by shikimate dehydrogenase: aroE (PADK2_00125).
5. Shikimate <=> Shikimate 3-phosphate. ATP + Shikimate <=> ADP + Shikimate 3-phosphate (R02412, EC 2.7.1.71). Catalysed by shikimate kinase: aroK (PADK2_26690).
6. Shikimate 3-phosphate <=> 5-O-(1-Carboxyvinyl)-3-phosphoshikimate. Phosphoenolpyruvate + Shikimate 3-phosphate <=> Orthophosphate + 5-O-(1-Carboxyvinyl)-3-phosphoshikimate (R03460, EC 2.5.1.19). Catalysed by cyclohexadieny/prephenate dehydrogenase / 3-phosphoshikimate 1-carboxyvinyltransferase: PADK2_08515.
7. 5-O-(1-Carboxyvinyl)-3-phosphoshikimate <=> Chorismate. 5-O-(1-Carboxyvinyl)-3-phosphoshikimate <=> Chorismate + Orthophosphate (R01714, EC 4.2.3.5). Catalysed by chorismate synthase: PADK2_17300.

Tryptophan biosynthesis, chorismate => tryptophan (module M00023, complete in this genome)
1. Chorismate <=> Anthranilate. Chorismate + Ammonia <=> Anthranilate + Pyruvate + H2O (R00985, EC 4.1.3.27). Catalysed by anthranilate synthase component I: PADK2_03070, PADK2_20735; anthranilate synthase component II: PADK2_03170, PADK2_20730. Alternatively: Chorismate + L-Glutamine <=> Anthranilate + Pyruvate + L-Glutamate (R00986, EC 4.1.3.27). Catalysed by anthranilate synthase component I: PADK2_03070, PADK2_20735; anthranilate synthase component II: PADK2_03170, PADK2_20730.
2. Anthranilate <=> N-(5-Phospho-D-ribosyl)anthranilate. N-(5-Phospho-D-ribosyl)anthranilate + Diphosphate <=> Anthranilate + 5-Phospho-alpha-D-ribose 1-diphosphate (R01073, EC 2.4.2.18). Catalysed by anthranilate phosphoribosyltransferase: trpD (PADK2_03175).
3. N-(5-Phospho-D-ribosyl)anthranilate <=> 1-(2-Carboxyphenylamino)-1-deoxy-D-ribulose 5-phosphate (R03509, EC 5.3.1.24). Catalysed by phosphoribosylanthranilate isomerase: PADK2_08770.
4. 1-(2-Carboxyphenylamino)-1-deoxy-D-ribulose 5-phosphate <=> Indoleglycerol phosphate. 1-(2-Carboxyphenylamino)-1-deoxy-D-ribulose 5-phosphate <=> Indoleglycerol phosphate + CO2 + H2O (R03508, EC 4.1.1.48). Catalysed by indole-3-glycerol phosphate synthase: trpC (PADK2_03180).
5. Indoleglycerol phosphate <=> L-Tryptophan. L-Serine + Indoleglycerol phosphate <=> L-Tryptophan + D-Glyceraldehyde 3-phosphate + H2O (R02722, EC 4.2.1.20). Catalysed by tryptophan synthase alpha chain: trpA (PADK2_00180); tryptophan synthase beta chain: PADK2_00185.

Threonine biosynthesis, aspartate => homoserine => threonine (module M00018, complete in this genome)
1. L-Aspartate <=> 4-Phospho-L-aspartate. ATP + L-Aspartate <=> ADP + 4-Phospho-L-aspartate (R00480, EC 2.7.2.4). Catalysed by aspartate kinase: PADK2_21180.
2. 4-Phospho-L-aspartate <=> L-Aspartate 4-semialdehyde. L-Aspartate 4-semialdehyde + Orthophosphate + NADP+ <=> 4-Phospho-L-aspartate + NADPH + H+ (R02291, EC 1.2.1.11). Catalysed by aspartate-semialdehyde dehydrogenase: PADK2_08750.
3. L-Aspartate 4-semialdehyde <=> L-Homoserine. L-Homoserine + NAD+ <=> L-Aspartate 4-semialdehyde + NADH + H+ (R01773, EC 1.1.1.3). Catalysed by homoserine dehydrogenase: PADK2_05655. Alternatively: L-Homoserine + NADP+ <=> L-Aspartate 4-semialdehyde + NADPH + H+ (R01775, EC 1.1.1.3). Catalysed by homoserine dehydrogenase: PADK2_05655.
4. L-Homoserine <=> O-Phospho-L-homoserine. ATP + L-Homoserine <=> ADP + O-Phospho-L-homoserine (R01771, EC 2.7.1.39). Catalysed by phosphoserine / homoserine phosphotransferase: thrH (PADK2_16900); homoserine kinase type II: PADK2_29215.
5. O-Phospho-L-homoserine <=> L-Threonine. O-Phospho-L-homoserine + H2O <=> L-Threonine + Orthophosphate (R01466, EC 4.2.3.1). Catalysed by threonine synthase: PADK2_05660.

Pantothenate biosynthesis, valine/L-aspartate => pantothenate (module M00119, complete in this genome)
1. L-Valine <=> 3-Methyl-2-oxobutanoic acid. Reaction R01214 (PADK2_26560), as in step 5 of module M00019.
2. 3-Methyl-2-oxobutanoic acid <=> 2-Dehydropantoate. 5,10-Methylenetetrahydrofolate + 3-Methyl-2-oxobutanoic acid + H2O <=> Tetrahydrofolate + 2-Dehydropantoate (R01226, EC 2.1.2.11). Catalysed by 3-methyl-2-oxobutanoate hydroxymethyltransferase: panB (PADK2_17720), panB (PADK2_25115).
3. 2-Dehydropantoate <=> (R)-Pantoate. (R)-Pantoate + NADP+ <=> 2-Dehydropantoate + NADPH + H+ (R02472, EC 1.1.1.169). Catalysed by 2-dehydropantoate 2-reductase: PADK2_16925, PADK2_22915.
4. New starting compound: L-Aspartate <=> beta-Alanine. L-Aspartate <=> beta-Alanine + CO2 (R00489, EC 4.1.1.11). Catalysed by aspartate 1-decarboxylase: PADK2_25125.
5. (R)-Pantoate + beta-Alanine <=> Pantothenate. ATP + (R)-Pantoate + beta-Alanine <=> AMP + Diphosphate + Pantothenate (R02473, EC 6.3.2.1). Catalysed by pantoate--beta-alanine ligase: panC (PADK2_25120).

Leucine biosynthesis, 2-oxoisovalerate => 2-oxoisocaproate (module M00432, complete in this genome)
1. 3-Methyl-2-oxobutanoic acid + Acetyl-CoA <=> alpha-Isopropylmalate. alpha-Isopropylmalate + CoA <=> Acetyl-CoA + 3-Methyl-2-oxobutanoic acid + H2O (R01213, EC 2.3.3.13). Catalysed by 2-isopropylmalate synthase: PADK2_05365.
2. alpha-Isopropylmalate <=> (2R,3S)-3-Isopropylmalate. alpha-Isopropylmalate <=> 2-Isopropylmaleate + H2O (R03968, EC 4.2.1.33). Catalysed by 3-isopropylmalate/(R)-2-methylmalate dehydratase large subunit: PADK2_08730; 3-isopropylmalate/(R)-2-methylmalate dehydratase small subunit: leuD (PADK2_08735). Then: (2R,3S)-3-Isopropylmalate <=> 2-Isopropylmaleate + H2O (R04001, EC 4.2.1.33). Catalysed by 3-isopropylmalate/(R)-2-methylmalate dehydratase large subunit: PADK2_08730; 3-isopropylmalate/(R)-2-methylmalate dehydratase small subunit: leuD.
3. (2R,3S)-3-Isopropylmalate => 4-Methyl-2-oxopentanoate. (2R,3S)-3-Isopropylmalate + NAD+ <=> (2S)-2-Isopropyl-3-oxosuccinate + NADH + H+ (R04426, EC 1.1.1.85). Catalysed by 3-isopropylmalate dehydrogenase: PADK2_08745. Then: 4-Methyl-2-oxopentanoate + CO2 <=> (2S)-2-Isopropyl-3-oxosuccinate (R01652). Non-enzymatic.

dTDP-L-Rha biosynthesis, Glc-1P => dTDP-L-Rha (module M00793, complete in this genome)
1. D-Glucose 1-phosphate <=> dTDP-glucose. dTTP + D-Glucose 1-phosphate <=> Diphosphate + dTDP-glucose (R02328, EC 2.7.7.24). Catalysed by glucose-1-phosphate thymidylyltransferase: PADK2_27320.
2. dTDP-glucose <=> dTDP-4-oxo-6-deoxy-D-glucose. dTDP-glucose <=> dTDP-4-oxo-6-deoxy-D-glucose + H2O (R06513, EC 4.2.1.46). Catalysed by dTDP-glucose 4,6-dehydratase: PADK2_27310.
3. dTDP-4-oxo-6-deoxy-D-glucose <=> dTDP-4-dehydro-beta-L-rhamnose (R06514, EC 5.1.3.13). Catalysed by dTDP-4-dehydrorhamnose 3,5-epimerase: PADK2_27325.
4. dTDP-4-dehydro-beta-L-rhamnose <=> dTDP-L-rhamnose. dTDP-L-rhamnose + NADP+ <=> dTDP-4-dehydro-beta-L-rhamnose + NADPH + H+ (R02777, EC 1.1.1.133). Catalysed by dTDP-4-dehydrorhamnose reductase: PADK2_03980, PADK2_27315.

Phenylalanine biosynthesis, chorismate => phenylpyruvate => phenylalanine (module M00024, complete in this genome)
1. Chorismate <=> Prephenate (R01715, EC 5.4.99.5). Catalysed by chorismate mutase: PADK2_27435; chorismate mutase / prephenate dehydratase: PADK2_08505.
2. Prephenate <=> Phenylpyruvate. Prephenate <=> Phenylpyruvate + H2O + CO2 (R01373, EC 4.2.1.51, 4.2.1.91). Catalysed by cyclohexadienyl dehydratase: PADK2_06885; chorismate mutase / prephenate dehydratase: PADK2_08505.
3. Phenylpyruvate <=> L-Phenylalanine. L-Phenylalanine + 2-Oxoglutarate <=> Phenylpyruvate + L-Glutamate (R00694, EC 2.6.1.1, 2.6.1.57, 2.6.1.9). Catalysed by aspartate aminotransferase: PADK2_21350; histidinol-phosphate aminotransferase: PADK2_08510, PADK2_12585, PADK2_23165; aromatic-amino-acid transaminase: PADK2_08635.

Tyrosine biosynthesis, chorismate => arogenate => tyrosine (module M00040, complete in this genome)
1. Chorismate <=> Prephenate. Reaction R01715 (PADK2_27435, PADK2_08505), as in step 1 of module M00024.
2. Prephenate <=> L-Arogenate. Oxaloacetate + L-Arogenate <=> L-Aspartate + Prephenate (R01731, EC 2.6.1.57). Catalysed by aromatic-amino-acid transaminase: PADK2_08635.
